One subsystem of TBepi2057_SEED_model (celawson87/reverseEcology), a genome-scale metabolic model of an organism or community that the file does not name: 3 reactions and 1 gene.
The model file names no subsystems; reactions are grouped by the subsystem or pathway that their identifiers have in BiGG, VMH, KEGG or MetaCyc, so a group may be only a fragment of its pathway.

- 2 Geranylgeranyl diphosphate => PPi + Prephytoene diphosphate in the cytosol_0. Geranylgeranyl-diphosphate:geranylgeranyl-diphosphate (EC 2.5.1.32), encoded by kb|g.261663.CDS.648.
- Prephytoene diphosphate => Phytoene + PPi in the cytosol_0. prephytoene diphosphate:geranylgeranyl-diphosphate (EC 2.5.1.32), encoded by kb|g.261663.CDS.648.
- Prephytoene diphosphate => 15-cis-Phytoene + PPi in the cytosol_0. prephytoene diphosphate:geranylgeranyl-diphosphate (EC 2.5.1.32), encoded by kb|g.261663.CDS.648.

Subsystem: Carotenoid biosynthesis